Biosynthesis of nucleotide sugars - Campylobacter gracilis
KEGG pathway cgra01250
Organism: Campylobacter gracilis (Prokaryotes > Bacteria > Campylobacterota > Campylobacter)
Derived from the reference map by orthology, which does not show that the pathway is active here.
Class: Pathway map

UDP-MurNAc biosynthesis, Fru-6P => UDP-MurNAc (module M00995, complete in this genome):
(1) D-Fructose 6-phosphate => D-Glucosamine 6-phosphate. L-Glutamine + D-Fructose 6-phosphate <=> L-Glutamate + D-Glucosamine 6-phosphate (R00768, EC 2.6.1.16). Catalysed by glutamine---fructose-6-phosphate transaminase (isomerizing): glmS (CGRAC_1020).
(2) D-Glucosamine 6-phosphate => alpha-D-Glucosamine 1-phosphate. alpha-D-Glucosamine 1-phosphate <=> D-Glucosamine 6-phosphate (R02060, EC 5.4.2.10). Catalysed by phosphoglucosamine mutase: glmM (CGRAC_2182).
(3) alpha-D-Glucosamine 1-phosphate => N-Acetyl-alpha-D-glucosamine 1-phosphate. Acetyl-CoA + alpha-D-Glucosamine 1-phosphate <=> CoA + N-Acetyl-alpha-D-glucosamine 1-phosphate (R05332, EC 2.3.1.157). Catalysed by bifunctional UDP-N-acetylglucosamine pyrophosphorylase / glucosamine-1-phosphate N-acetyltransferase: glmU (CGRAC_1432).
(4) N-Acetyl-alpha-D-glucosamine 1-phosphate => UDP-N-acetyl-alpha-D-glucosamine. UTP + N-Acetyl-alpha-D-glucosamine 1-phosphate <=> Diphosphate + UDP-N-acetyl-alpha-D-glucosamine (R00416, EC 2.7.7.23). Catalysed by bifunctional UDP-N-acetylglucosamine pyrophosphorylase / glucosamine-1-phosphate N-acetyltransferase: glmU.
(5) UDP-N-acetyl-alpha-D-glucosamine => UDP-N-acetyl-3-(1-carboxyvinyl)-D-glucosamine. Phosphoenolpyruvate + UDP-N-acetyl-alpha-D-glucosamine <=> UDP-N-acetyl-3-(1-carboxyvinyl)-D-glucosamine + Orthophosphate (R00660, EC 2.5.1.7). Catalysed by UDP-N-acetylglucosamine 1-carboxyvinyltransferase: murA (CGRAC_1119).
(6) UDP-N-acetyl-3-(1-carboxyvinyl)-D-glucosamine => UDP-N-acetylmuramate. UDP-N-acetylmuramate + NAD+ <=> UDP-N-acetyl-3-(1-carboxyvinyl)-D-glucosamine + NADH + H+ (R03191, EC 1.3.1.98). Catalysed by UDP-N-acetylmuramate dehydrogenase: murB (CGRAC_0088). Alternatively: UDP-N-acetylmuramate + NADP+ <=> UDP-N-acetyl-3-(1-carboxyvinyl)-D-glucosamine + NADPH + H+ (R03192, EC 1.3.1.98). Catalysed by UDP-N-acetylmuramate dehydrogenase: murB.

CMP-KDO biosynthesis, ribulose-5P => CMP-KDO (module M00063, complete in this genome):
(1) D-Ribulose 5-phosphate => D-Arabinose 5-phosphate. D-Arabinose 5-phosphate <=> D-Ribulose 5-phosphate (R01530, EC 5.3.1.13). Catalysed by arabinose-5-phosphate isomerase: kpsF (CGRAC_0058).
(2) D-Arabinose 5-phosphate => 3-Deoxy-D-manno-octulosonate 8-phosphate. 3-Deoxy-D-manno-octulosonate 8-phosphate + Orthophosphate <=> Phosphoenolpyruvate + D-Arabinose 5-phosphate + H2O (R03254, EC 2.5.1.55). Catalysed by 2-dehydro-3-deoxyphosphooctonate aldolase (KDO 8-P synthase): kdsA (CGRAC_1751).
(3) 3-Deoxy-D-manno-octulosonate 8-phosphate => 3-Deoxy-D-manno-octulosonate. 3-Deoxy-D-manno-octulosonate 8-phosphate + H2O <=> 3-Deoxy-D-manno-octulosonate + Orthophosphate (R03350, EC 3.1.3.45). Catalysed by 3-deoxy-D-manno-octulosonate 8-phosphate phosphatase (KDO 8-P phosphatase): kdsC (CGRAC_1317).
(4) 3-Deoxy-D-manno-octulosonate => CMP-3-deoxy-D-manno-octulosonate. CTP + 3-Deoxy-D-manno-octulosonate <=> Diphosphate + CMP-3-deoxy-D-manno-octulosonate (R03351, EC 2.7.7.38). Catalysed by 3-deoxy-manno-octulosonate cytidylyltransferase (CMP-KDO synthetase): kdsB (CGRAC_0909).

UDP-BacNAc4NAc biosynthesis, UDP-GlcNAc => UDP-BacNAc4NAc (module M01010, complete in this genome):
(1) UDP-N-acetyl-alpha-D-glucosamine => UDP-2-acetamido-4-dehydro-2,6-dideoxyglucose. UDP-N-acetyl-alpha-D-glucosamine <=> UDP-2-acetamido-4-dehydro-2,6-dideoxyglucose + H2O (R10266, EC 4.2.1.135). Catalysed by UDP-N-acetylglucosamine 4,6-dehydratase: pglF (CGRAC_1485).
(2) UDP-2-acetamido-4-dehydro-2,6-dideoxyglucose => UDP-2-acetamido-4-amino-2,4,6-trideoxy-alpha-D-glucose. UDP-2-acetamido-4-amino-2,4,6-trideoxy-alpha-D-glucose + 2-Oxoglutarate <=> UDP-2-acetamido-4-dehydro-2,6-dideoxyglucose + L-Glutamate (R04529, EC 2.6.1.34). Catalysed by UDP-N-acetylbacillosamine transaminase: pglE (CGRAC_1486).
(3) UDP-2-acetamido-4-amino-2,4,6-trideoxy-alpha-D-glucose => UDP-N,N'-diacetylbacillosamine. UDP-2-acetamido-4-amino-2,4,6-trideoxy-alpha-D-glucose + Acetyl-CoA <=> UDP-N,N'-diacetylbacillosamine + CoA (R10099, EC 2.3.1.203). Catalysed by UDP-N-acetylbacillosamine N-acetyltransferase: pglD (CGRAC_1487).

UDP-ManNAcA biosynthesis, UDP-GlcNAc => UDP-ManNAcA (module M01014, complete in this genome):
(1) UDP-N-acetyl-alpha-D-glucosamine <=> UDP-N-acetyl-D-mannosamine (R00420, EC 5.1.3.14). Catalysed by UDP-N-acetylglucosamine 2-epimerase (non-hydrolysing): CGRAC_0729.
(2) UDP-N-acetyl-D-mannosamine => UDP-N-acetyl-D-mannosaminouronate. UDP-N-acetyl-D-mannosamine + 2 NAD+ + H2O <=> UDP-N-acetyl-D-mannosaminouronate + 2 NADH + 2 H+ (R03317, EC 1.1.1.336). Catalysed by UDP-N-acetyl-D-mannosaminuronic acid dehydrogenase: CGRAC_0730.

CDP-Abe biosynthesis, Glc-1P => CDP-Abe (module M01030, partly present):
(1) D-Glucose 1-phosphate => CDP-glucose. CTP + D-Glucose 1-phosphate <=> Diphosphate + CDP-glucose (R00956, EC 2.7.7.33). Catalysed by glucose-1-phosphate cytidylyltransferase: CGRAC_1925.
(2) CDP-glucose => CDP-4-dehydro-6-deoxy-D-glucose. CDP-glucose <=> CDP-4-dehydro-6-deoxy-D-glucose + H2O (R02426, EC 4.2.1.45). Catalysed by CDP-glucose 4,6-dehydratase: CGRAC_1924.
(3) CDP-4-dehydro-6-deoxy-D-glucose => CDP-4-dehydro-3,6-dideoxy-D-glucose. CDP-4-dehydro-3,6-dideoxy-D-glucose + NAD+ + H2O <=> CDP-4-dehydro-6-deoxy-D-glucose + NADH + H+ (R03391, EC 1.17.1.1). Catalysed by CDP-4-dehydro-6-deoxyglucose reductase, E1: CGRAC_1919. Alternatively: CDP-4-dehydro-3,6-dideoxy-D-glucose + NADP+ + H2O <=> CDP-4-dehydro-6-deoxy-D-glucose + NADPH + H+ (R03392, EC 1.17.1.1). Catalysed by CDP-4-dehydro-6-deoxyglucose reductase, E1: CGRAC_1919.
(4) CDP-4-dehydro-3,6-dideoxy-D-glucose => CDP-abequose. Reaction R08711. No gene is listed for this step.

GDP-D-Rha4N biosynthesis, Fru-6P => GDP-D-Rha4N (module M01006, partly present):
(1) D-Fructose 6-phosphate <=> D-Mannose 6-phosphate. Reaction R00772. No gene is listed for this step.
(2) D-Mannose 6-phosphate <=> D-Mannose 1-phosphate (R01818, EC 5.4.2.8). Catalysed by phosphomannomutase / phosphoglucomutase: CGRAC_1640.
(3) D-Mannose 1-phosphate => GDP-mannose. GTP + D-Mannose 1-phosphate <=> Diphosphate + GDP-mannose (R00885, EC 2.7.7.13). Catalysed by mannose-1-phosphate guanylyltransferase: CGRAC_0745.
(4) GDP-mannose => GDP-4-dehydro-6-deoxy-D-mannose. Reaction R00888. No gene is listed for this step.
(5) GDP-4-dehydro-6-deoxy-D-mannose => GDP-4-amino-4,6-dideoxy-alpha-D-mannose. GDP-4-amino-4,6-dideoxy-alpha-D-mannose + 2-Oxoglutarate <=> GDP-4-dehydro-6-deoxy-D-mannose + L-Glutamate (R10460, EC 2.6.1.102). Catalysed by perosamine synthetase: CGRAC_0736.

UDP-Glc biosynthesis, Glc => UDP-Glc (module M00549, partly present):
(1) alpha-D-Glucose => alpha-D-Glucose 6-phosphate. Reaction R01786 or R02189. No gene is listed for this step.
(2) alpha-D-Glucose 6-phosphate => D-Glucose 1-phosphate. D-Glucose 1-phosphate <=> alpha-D-Glucose 6-phosphate (R00959, EC 5.4.2.2). Catalysed by phosphomannomutase / phosphoglucomutase: CGRAC_1640.
(3) D-Glucose 1-phosphate => UDP-glucose. UTP + D-Glucose 1-phosphate <=> Diphosphate + UDP-glucose (R00289, EC 2.7.7.9). Catalysed by UTP--glucose-1-phosphate uridylyltransferase: galU (CGRAC_0570).

UDP-GalNAcA biosynthesis, UDP-GlcNAc => UDP-GalNAcA (module M01036, partly present):
(1) UDP-N-acetyl-alpha-D-glucosamine => UDP-N-acetyl-2-amino-2-deoxy-D-glucuronate. UDP-N-acetyl-alpha-D-glucosamine + 2 NAD+ + H2O <=> UDP-N-acetyl-2-amino-2-deoxy-D-glucuronate + 2 NADH + 2 H+ (R00421, EC 1.1.1.136). Catalysed by UDP-N-acetyl-D-glucosamine/UDP-N-acetyl-D-galactosamine dehydrogenase: CGRAC_0961.
(2) UDP-N-acetyl-2-amino-2-deoxy-D-glucuronate <=> UDP-N-acetyl-D-galactosaminuronic acid. Reaction R08706. No gene is listed for this step.
(3) From the substrate of step 1: UDP-N-acetyl-alpha-D-glucosamine <=> UDP-N-acetyl-D-galactosamine. Reaction R00418. No gene is listed for this step.
(4) UDP-N-acetyl-D-galactosamine => UDP-N-acetyl-D-galactosaminuronic acid. UDP-N-acetyl-D-galactosamine + 2 NAD+ + H2O <=> UDP-N-acetyl-D-galactosaminuronic acid + 2 NADH + 2 H+ (R06894, EC 1.1.1.-). Catalysed by UDP-N-acetyl-D-glucosamine/UDP-N-acetyl-D-galactosamine dehydrogenase: CGRAC_0961.

Further reactions:
UDP-glucose <=> UDP-alpha-D-galactose (R00291, EC 5.1.3.2). Catalysed by UDP-glucose 4-epimerase: gne (CGRAC_1498).
alpha-D-Glucose 6-phosphate <=> D-Fructose 6-phosphate (R13199, EC 5.3.1.9). Catalysed by glucose-6-phosphate isomerase: pgi (CGRAC_0571).

Modules complete in this genome:
CMP-KDO biosynthesis, ribulose-5P => CMP-KDO (M00063)
UDP-GlcNAc biosynthesis, prokaryotes, Fru-6P => UDP-GlcNAc (M00909)
UDP-MurNAc biosynthesis, Fru-6P => UDP-MurNAc (M00995)
UDP-BacNAc4NAc biosynthesis, UDP-GlcNAc => UDP-BacNAc4NAc (M01010)
UDP-ManNAcA biosynthesis, UDP-GlcNAc => UDP-ManNAcA (M01014)
